Pyruvate metabolism in Campylobacter coli H9
Subsystem of AGORA2 Campylobacter coli H9, a genome-scale metabolic model of Campylobacter coli H9, version 2.01. It holds 15 reactions and 19 genes.

- Aminoacetaldehyde + H2O + NAD+ <-> Glycine + 2 H+ + NADH in the cytosol. aldehyde dehydrogenase (aminoacetaldehyde, nad[c]) (EC 1.2.1.3), encoded by aldA. MetaNetX MNXR27865.
- Acetyl-CoA + Carboxybiotin-carboxyl-carrier protein -> Holocarboxylase (biotin covalent bound to Lys residue of apoC) + Malonyl-CoA in the cytosol. Acetyl-CoA:carbon-dioxide ligase (ADP-forming) (EC 6.4.1.2), encoded by CCO94_RS02995 and CCO94_RS02245. MetaNetX MNXR48676.
- Acetate + ATP <-> Acetyl phosphate + ADP in the cytosol. acetate kinase (EC 2.7.2.1), encoded by CCO94_RS05945 or FOC43_RS04170. MetaNetX MNXR390.
- Acetyl-CoA + phosphate <-> Acetyl phosphate + CoA in the cytosol. phosphotransacetylase (EC 2.3.1.8), encoded by WP_002789906.1 or CCO94_RS05940. MetaNetX MNXR4502.
- (R)-Acetoin <-> (S)-Acetoin in the cytosol. (R)-Acetoin racemase, encoded by rpe or CCO94_RS02295.
- NAD+ + (S)-2-Hydroxyglutarate <-> 2-Oxoglutarate + H+ + NADH in the cytosol. (S)-alpha-hydroxyglutarate dehydrogenase, encoded by WP_002793743.1.
- D-Glyceraldehyde + H+ + NADH <-> Glycerol + NAD+ in the cytosol. alcohol dehydrogenase (glycerol) (EC 1.1.1.1), encoded by CCO94_RS05340 or WP_002838717.1. MetaNetX MNXR68334.
- H2O + (S)-lactaldehyde + NAD+ -> 2 H+ + L-lactate + NADH in the cytosol. Lactaldehyde Dehydrogenase (EC 1.2.1.22), encoded by CCO94_RS01235. Rhea 14280; KEGG R01446; MetaNetX MNXR101018.
- 2 Ferricytochrome c + L-lactate -> 2 Ferrocytochrome C + 2 H+ + Pyruvate in the cytosol. L-Lactate dehydrogenase, irreversible, encoded by WP_002844788.1 or CCO94_RS05705.
- 2-Oxobutanoate + H+ + Pyruvate -> (S)-2-Aceto-2-hydroxybutanoate + CO2 in the cytosol. 2-aceto-2-hydroxybutanoate synthase (EC 2.2.1.6), encoded by WP_002844812.1 or FOC43_RS01170. MetaNetX MNXR76182.
- D-lactate + NAD+ <-> H+ + NADH + Pyruvate in the cytosol. D-Lactate Dehydrogenase (EC 1.1.1.28), no gene assigned. Rhea 16372; KEGG R00704; MetaNetX MNXR101037.
- Acetyl-CoA + CO2 + Reduced ferredoxin <-> CoA + Oxidized ferredoxin + H+ + Pyruvate in the cytosol. Pyruvate-flavodoxin oxidoreductase (EC 1.2.7.-) (EC 1.2.7.1), encoded by CCO94_RS02820. MetaNetX MNXR84837.
- L-lactate + Ubiquinone-8 -> Pyruvate + Ubiquinol-8 in the cytosol. L-Lactate dehydrogenase (ubiquinone) (EC 1.1.2.3), encoded by WP_002844788.1 or CCO94_RS05705. MetaNetX MNXR55668.
- L-lactate + Menaquinone 8 -> Menaquinol 8 + Pyruvate in the cytosol. L-Lactate dehydrogenase (menaquinone) (EC 1.1.2.3), encoded by WP_002844788.1 or CCO94_RS05705. MetaNetX MNXR69304.
- L-malate + NADP+ -> CO2 + NADPH + Pyruvate in the cytosol. Malic Enzyme (NADP) (EC 1.1.1.40), encoded by CCO94_RS03435. Rhea 18256; KEGG R00216; MetaNetX MNXR101443.

Genes: aldA, CCO94_RS02995, CCO94_RS02245, WP_002844812.1, FOC43_RS01170, CCO94_RS05945, FOC43_RS04170, rpe, CCO94_RS02295, WP_002793743.1, CCO94_RS05340, WP_002838717.1, CCO94_RS01235, WP_002844788.1, CCO94_RS05705, CCO94_RS03435, CCO94_RS02820, WP_002789906.1, CCO94_RS05940